Peptidoglycan biosynthesis in Lachnospira pectinoschiza (metagenomic species pangenome msp_0087)
Subsystem of Gut microbiome atlas model msp_0087, a genome-scale metabolic model of Lachnospira pectinoschiza (metagenomic species pangenome msp_0087). It holds 8 reactions.
The model file names no subsystems; reactions are grouped by the subsystem or pathway that their identifiers have in BiGG, VMH, KEGG or MetaCyc, so a group may be only a fragment of its pathway.

reaction | equation | compartment | EC | gene rule | PMID
UDP-N-acetylmuramoyl-L-alanyl-D-glutamyl-L-lysine:alanyl-D-alanine | ATP + Ala-Ala + UDP-N-acetylmuramoyl-L-alanyl-D-glutamyl-L-lysine -> ADP + Phosphate + H+ + UDP-N-acetylmuramoyl-L-alanyl-D-glutamyl-L-lysyl-D-alanyl-D-alanine | cytosol | 6.3.2.10 | - | -
UDP-N-acetylmuramoyl-L-alanyl-D-glutamyl-L-lysine:alanyl-D-alanine | ATP + Ala-Ala + UDP-N-acetylmuramoyl-L-alanyl-gamma-D-glutamyl-L-lysine -> ADP + Phosphate + H+ + UDPMurAc(oyl-L-Ala-D-gamma-Glu-L-Lys-D-Ala-D-Ala) | cytosol | 6.3.2.10 | - | -
UDPMurAc(oyl-L-Ala-D-gamma-Glu-L-Lys-D-Ala-D-Ala):undecaprenyl- | Undecaprenylphosphate + UDPMurAc(oyl-L-Ala-D-gamma-Glu-L-Lys-D-Ala-D-Ala) <-> UMP + MurAc(oyl-L-Ala-D-gamma-Glu-L-Lys-D-Ala-D-Ala)-diphospho- undecaprenol | cytosol | 2.7.8.13 | - | -
UDPMurAc(oyl-L-Ala-D-gamma-Glu-L-Lys-D-Ala-D-Ala):undecaprenyl- | Undecaprenylphosphate + UDP-N-acetylmuramoyl-L-alanyl-D-glutamyl-6-carboxy-L-lysyl-D-alanyl- D-alanine <-> UMP + Undecaprenyl-diphospho-N-acetylmuramoyl-L-alanyl-D-glutamyl-meso-2-6-diaminopimeloyl-D-alanyl-D-alanine | cytosol | 2.7.8.13 | - | -
UDP-N-acetylglucosamine-N-acetylmuramyl-(pentapeptide)pyrophosphoryl-undecaprenol N-acetylglucosamine transferase | UDP-N-acetylglucosamine + Undecaprenyl-diphospho-N-acetylmuramoyl-L-alanyl-D-glutamyl-meso-2-6-diaminopimeloyl-D-alanyl-D-alanine <-> UDP + Undecaprenyl-diphospho-N-acetylmuramoyl--N-acetylglucosamine-L-ala-D-glu-meso-2-6-diaminopimeloyl-D-ala-D-ala | cytosol | 2.4.1.227 | - | -
UDP-N-acetylglucosamine-N-acetylmuramyl-(pentapeptide)pyrophosphoryl-undecaprenol N-acetylglucosamine transferase | UDP-N-acetylglucosamine + MurAc(oyl-L-Ala-D-gamma-Glu-L-Lys-D-Ala-D-Ala)-diphospho- undecaprenol <-> UDP + Undecaprenyl-diphospho-N-acetylmuramoyl-(N-acetylglucosamine)-L-alanyl-gamma-D-glutamyl-L-lysyl-D-alanyl-D-alanine | cytosol | 2.4.1.227 | - | -
Undecaprenyl-diphospho-N-acetylmuramoyl-(N-acetylglucosamine)- | ATP + NH3 + Undecaprenyl-diphospho-N-acetylmuramoyl-(N-acetylglucosamine)-L-alanyl-gamma-D-glutamyl-L-lysyl-D-alanyl-D-alanine -> ADP + Phosphate + H+ + Undecaprenyl-diphospho-N-acetylmuramoyl-(N-acetylglucosamine)-L-alanyl-D-isoglutaminyl-L-lysyl-D-alanyl-D-alanine | cytosol | 6.3.1.2 | - | -
Undecaprenyl-diphosphate phosphohydrolase | H2O + Bactoprenyl diphosphate -> Phosphate + H+ + Undecaprenylphosphate | cytosol | 3.6.1.27 | - | -